beta-Alanine metabolism in Clostridium cellobioparum DSM 1351 = ATCC 15832
Subsystem of AGORA 1.03 Clostridium cellobioparum DSM 1351 = ATCC 15832, a genome-scale metabolic model of Clostridium cellobioparum DSM 1351 = ATCC 15832. It holds 4 reactions and 6 genes.

1. Aminobutyraldehyde Dehydrogenase, EC 1.2.1.-, 1.2.1.19, 1.2.1.3
   4-Aminobutanal + H2O + NAD+ -> 4-Aminobutanoate + 2 H+ + NADH  (cytosol)
   Genes: g.240320.CDS.2661 or g.240320.CDS.3909

2. 4-Aminobutyraldehyde:nad[c]+ oxidoreductase
   4-Aminobutanal + H2O + NADP+ <-> 4-Aminobutanoate + 2 H+ + NADPH  (cytosol)
   Genes: g.240320.CDS.2661

3. Aspartate 1-Decarboxylase, EC 4.1.1.11, 4.1.1.15
   L-aspartate(1-) + H+ -> beta-alanine + CO2  (cytosol)
   Genes: (g.240320.CDS.2326 or g.240320.CDS.1768) or (g.240320.CDS.4000 or g.240320.CDS.1922)

4. Beta-Aminopropion Aldehyde:NAD+ Oxidoreductase
   beta-Aminopropion aldehyde + H2O + NAD+ -> beta-alanine + 2 H+ + NADH  (cytosol)
   Genes: g.240320.CDS.2661